One subsystem of Path2Models BMID000000142381, a genome-scale metabolic model of Rhizobium tropici CIAT 899: 30 reactions and 37 genes.
The model assigns no subsystems; reactions are grouped by the KEGG pathway of their KEGG reaction, so a group may be only a fragment of its pathway. Arrows are two-way because the pipeline did not curate directions.

1. Protein-N(pai)-phosphohistidine:sugar N(pai)-phosphotransferase, EC 2.7.1.69
   2 H(+) + D-mannopyranose 6-phosphate(2-) + Protein histidine ⇌ D-mannopyranose + Protein N(pi)-phospho-L-histidine  (intracellular)
   Genes: RTCIAT899_CH00185

2. ATP:D-mannose 6-phosphotransferase, EC 2.7.1.1, 2.7.1.7
   H(+) + D-mannopyranose 6-phosphate(2-) + ADP ⇌ D-mannopyranose + ATP  (intracellular)
   Genes: RTCIAT899_CH00185

3. GDP-L-fucose:NADP+ 4-oxidoreductase (3,5-epimerizing), EC 1.1.1.271
   H(+) + GDP-4-dehydro-6-deoxy-alpha-D-mannose(2-) + NADPH ⇌ GDP-beta-L-fucose(2-) + NADP(+)  (intracellular)
   Genes: RTCIAT899_CH18285

4. UDP-N-acetylmuramate:NADP+ oxidoreductase, EC 1.1.1.158
   H(+) + UDP-N-acetyl-3-O-(1-carboxylatovinyl)-alpha-D-glucosamine + NADPH ⇌ NADP(+) + UDP-N-acetyl-alpha-D-muramate  (intracellular)
   Genes: RTCIAT899_CH11350

5. UDP-N-acetylmuramate:NADP+ oxidoreductase, EC 1.1.1.158
   H(+) + NADH(2-) + UDP-N-acetyl-3-O-(1-carboxylatovinyl)-alpha-D-glucosamine ⇌ UDP-N-acetyl-alpha-D-muramate + NAD(+)  (intracellular)
   Genes: RTCIAT899_CH11350

6. UDP-glucose:NAD+ 6-oxidoreductase, EC 1.1.1.22
   H2O + UDP-D-glucose(2-) + 2 NAD(+) ⇌ 3 H(+) + 2 NADH(2-) + UDP-alpha-D-glucuronate(3-)  (intracellular)
   Genes: RTCIAT899_CH14000

7. R06894, EC 1.1.1.-
   H2O + 2 NAD(+) + UDP-N-acetyl-alpha-D-galactosamine ⇌ 2 H(+) + H(+) + 2 NADH(2-) + UDP-N-2-acetamido-2-deoxy-alpha-D-glucuronate  (intracellular)
   Genes: RTCIAT899_CH18215

8. UDP-glucuronate 4-epimerase, EC 5.1.3.6
   UDP-alpha-D-galacturonate ⇌ UDP-alpha-D-glucuronate(3-)  (intracellular)
   Genes: RTCIAT899_CH14005

9. GDP-mannose 4,6-hydro-lyase (GDP-4-dehydro-6-deoxy-D-mannose-forming), EC 4.2.1.47
   H2O + GDP-4-dehydro-6-deoxy-alpha-D-mannose(2-) ⇌ GDP-alpha-D-mannose  (intracellular)
   Genes: RTCIAT899_CH18290

10. N-Acetyl-D-glucosamine-6-phosphate amidohydrolase, EC 3.5.1.25
   H2O + N-acetyl-D-glucosamine 6-phosphate ⇌ acetate + 2-ammonio-2-deoxy-D-glucopyranose 6-phosphate(1-)  (intracellular)
   Genes: RTCIAT899_CH17905

11. L-glutamine:D-fructose-6-phosphate isomerase (deaminating), EC 2.6.1.16
   L-glutamine zwitterion + beta-D-fructofuranose 6-phosphate(2-) ⇌ 2-ammonio-2-deoxy-D-glucopyranose 6-phosphate(1-) + L-glutamate  (intracellular)
   Genes: RTCIAT899_CH08855 or RTCIAT899_CH17900 or RTCIAT899_PB02710

12. D-Glucosamine 1-phosphate 1,6-phosphomutase, EC 5.4.2.10, 5.4.2.2
   alpha-D-glucosamine 1-phosphate(1-) ⇌ 2-ammonio-2-deoxy-D-glucopyranose 6-phosphate(1-)  (intracellular)
   Genes: RTCIAT899_CH14575

13. D-glucosamine-6-phosphate aminohydrolase (ketol isomerizing), EC 3.5.99.6
   H2O + 2-ammonio-2-deoxy-D-glucopyranose 6-phosphate(1-) ⇌ NH4(+) + beta-D-fructofuranose 6-phosphate(2-)  (intracellular)
   Genes: RTCIAT899_CH08855 or RTCIAT899_CH17900 or RTCIAT899_PB02710

14. alpha-D-Glucose 6-phosphate ketol-isomerase, EC 5.3.1.9
   beta-D-fructofuranose 6-phosphate(2-) ⇌ alpha-D-glucose 6-phosphate(2-)  (intracellular)
   Genes: RTCIAT899_CH02740

15. alpha-D-Glucose 1-phosphate 1,6-phosphomutase, EC 5.4.2.10, 5.4.2.2, 5.4.2.5, 5.4.2.6, 5.4.2.8
   alpha-D-glucose 6-phosphate(2-) ⇌ alpha-D-glucose 1-phosphate(2-)  (intracellular)
   Genes: RTCIAT899_CH15310

16. UTP:alpha-D-glucose-1-phosphate uridylyltransferase, EC 2.7.7.9
   H(+) + diphosphate(3-) + UDP-D-glucose(2-) ⇌ H(+) + UTP (3-) + alpha-D-glucose 1-phosphate(2-)  (intracellular)
   Genes: RTCIAT899_CH15125 or RTCIAT899_PC07085

17. ATP:alpha-D-glucose-1-phosphate adenylyltransferase, EC 2.7.7.27
   H(+) + ATP + alpha-D-glucose 1-phosphate(2-) ⇌ diphosphate(3-) + ADP-D-glucose  (intracellular)
   Genes: RTCIAT899_CH15300

18. UTP:N-acetyl-alpha-D-glucosamine-1-phosphate uridylyltransferase, EC 2.7.7.23
   H(+) + diphosphate(3-) + UDP-N-acetyl-alpha-D-glucosamine(2-) ⇌ H(+) + UTP (3-) + N-acetyl-alpha-D-glucosamine 1-phosphate(2-)  (intracellular)
   Genes: RTCIAT899_CH08850

19. Acetyl-CoA:D-glucosamine-1-phosphate N-acetyltransferase, EC 2.3.1.157
   H(+) + CoA + N-acetyl-alpha-D-glucosamine 1-phosphate(2-) ⇌ acetyl-CoA(4-) + alpha-D-glucosamine 1-phosphate(1-)  (intracellular)
   Genes: RTCIAT899_CH08850

20. acetyl-CoA:D-glucosamine-6-phosphate N-acetyltransferase, EC 2.3.1.4
   H(+) + CoA + N-acetyl-D-glucosamine 6-phosphate ⇌ acetyl-CoA(4-) + 2-ammonio-2-deoxy-D-glucopyranose 6-phosphate(1-)  (intracellular)
   Genes: RTCIAT899_CH17905

21. ATP:alpha-D-glucose 6-phosphotransferase, EC 2.7.1.1, 2.7.1.2
   H(+) + alpha-D-glucose 6-phosphate(2-) + ADP ⇌ ATP + alpha-D-glucose  (intracellular)
   Genes: RTCIAT899_CH01090 or RTCIAT899_PC01890 or RTCIAT899_PC05260 or RTCIAT899_PC09140

22. Polyphosphate:D-glucose 6-phosphotransferase, EC 2.7.1.63
   an oligophosphate + alpha-D-glucose ⇌ an oligophosphate + alpha-D-glucose 6-phosphate(2-)  (intracellular)
   Genes: RTCIAT899_PC09140 or RTCIAT899_CH01090 or RTCIAT899_PC01890 or RTCIAT899_PC05260

23. ATP:D-fructose 6-phosphotransferase, EC 2.7.1.1, 2.7.1.4
   H(+) + ADP + beta-D-fructofuranose 6-phosphate(2-) ⇌ beta-D-fructofuranose + ATP  (intracellular)
   Genes: RTCIAT899_CH02735

24. UDP-6-sulfo-6-deoxyglucose sulfohydrolase, EC 3.13.1.1
   H2O + UDP-alpha-D-6-sulfoquinovose ⇌ UDP-D-glucose(2-) + HSO(3)(-)  (intracellular)
   Genes: RTCIAT899_CH14630

25. UDP-glucose 4-epimerase, EC 5.1.3.2
   UDP-D-glucose(2-) ⇌ UDP-alpha-D-galactose  (intracellular)
   Genes: RTCIAT899_CH03090 or RTCIAT899_CH18200 or RTCIAT899_CH18270 or RTCIAT899_PC09020

26. Phosphoenolpyruvate:UDP-N-acetyl-D-glucosamine 1-carboxyvinyl-transferase, EC 2.5.1.7
   UDP-N-acetyl-alpha-D-glucosamine(2-) + phosphoenolpyruvate ⇌ UDP-N-acetyl-3-O-(1-carboxylatovinyl)-alpha-D-glucosamine + phosphate  (intracellular)
   Genes: RTCIAT899_CH00725 or RTCIAT899_CH15875 or RTCIAT899_PC03305

27. N-acetylmuramate 6-phosphate hydro-lyase (N-acetyl-D-glucosamine 6-phosphate forming), EC 4.2.1.126
   (R)-lactate + N-acetyl-D-glucosamine 6-phosphate ⇌ N-acetyl-beta-muramate 6-phosphate + H2O  (intracellular)
   Genes: RTCIAT899_PC03315

28. chitobiose N-acetylglucosaminohydrolase, EC 3.2.1.52
   N,N'-diacetylchitobiose + H2O ⇌ 2 N-acetyl-D-glucosamine  (intracellular)
   Genes: RTCIAT899_CH01535 or RTCIAT899_CH07905 or RTCIAT899_PC04180

29. D-xylose xylohydrolase, EC 3.2.1.37
   H2O + 1,4-beta-D-Xylan ⇌ D-xylose + 1,4-beta-D-Xylan  (intracellular)
   Genes: RTCIAT899_CH10035

30. alpha-L-arabinan arabinofuranohydrolase, EC 3.2.1.55
   H2O + Arabinan ⇌ L-arabinopyranose + Arabinan  (intracellular)
   Genes: RTCIAT899_PC04400

Subsystem: Amino sugar and nucleotide sugar metabolism